Latilactobacillus_curvatus_ELA214388__testmultiplegenomes.RAST.fbamodel (TheMEMOLab/SalmonMicrobialGenomeAtlas_SMGA): Transport
Organism: Latilactobacillus curvatus
115 reactions and 88 genes.
The model file names no subsystems; reactions are grouped by the subsystem or pathway that their identifiers have in BiGG, VMH, KEGG or MetaCyc, so a group may be only a fragment of its pathway.

1. phosphate transporting ATPase (rxn05145_c0), EC 3.6.3.27, 3.A.1.7.-, 7.3.2.1
   H2O [cytosol_0] + ATP [cytosol_0] + Phosphate [extracellular_0] → ADP [cytosol_0] + 2 Phosphate [cytosol_0] + H+ [cytosol_0]
   Genes: (Latilactobacillus_curvatus_ELA214388__testmultiplegenomes.RAST.CDS.1192 or Latilactobacillus_curvatus_ELA214388__testmultiplegenomes.RAST.CDS.1866) or Latilactobacillus_curvatus_ELA214388__testmultiplegenomes.RAST.CDS.1191 or (Latilactobacillus_curvatus_ELA214388__testmultiplegenomes.RAST.CDS.1189 or Latilactobacillus_curvatus_ELA214388__testmultiplegenomes.RAST.CDS.1188) or (Latilactobacillus_curvatus_ELA214388__testmultiplegenomes.RAST.CDS.1922 or Latilactobacillus_curvatus_ELA214388__testmultiplegenomes.RAST.CDS.682 or Latilactobacillus_curvatus_ELA214388__testmultiplegenomes.RAST.CDS.449 or Latilactobacillus_curvatus_ELA214388__testmultiplegenomes.RAST.CDS.675) or Latilactobacillus_curvatus_ELA214388__testmultiplegenomes.RAST.CDS.1190

2. D glucose transport via PEP Pyr PTS (rxn05226_c0)
   D-Glucose [extracellular_0] + Phosphoenolpyruvate [cytosol_0] → Pyruvate [cytosol_0] + D-glucose-6-phosphate [cytosol_0]
   Genes: Latilactobacillus_curvatus_ELA214388__testmultiplegenomes.RAST.CDS.139 or Latilactobacillus_curvatus_ELA214388__testmultiplegenomes.RAST.CDS.138

3. salicin transport via PEP:Pyr PTS (rxn05647_c0)
   Phosphoenolpyruvate [cytosol_0] + Salicin [extracellular_0] ⇌ Pyruvate [cytosol_0] + Salicin-6P [cytosol_0]
   Genes: Latilactobacillus_curvatus_ELA214388__testmultiplegenomes.RAST.CDS.139

4. D-glucosamine transport via PEP:Pyr PTS (rxn05569_c0)
   Phosphoenolpyruvate [cytosol_0] + GLUM [extracellular_0] ⇌ Pyruvate [cytosol_0] + D-Glucosamine phosphate [cytosol_0]
   Genes: Latilactobacillus_curvatus_ELA214388__testmultiplegenomes.RAST.CDS.139

5. D-fructose transport via PEP:Pyr PTS (rxn05560_c0)
   Phosphoenolpyruvate [cytosol_0] + D-Fructose [extracellular_0] ⇌ Pyruvate [cytosol_0] + D-fructose-1-phosphate [cytosol_0]
   Genes: Latilactobacillus_curvatus_ELA214388__testmultiplegenomes.RAST.CDS.800 or Latilactobacillus_curvatus_ELA214388__testmultiplegenomes.RAST.CDS.139 or Latilactobacillus_curvatus_ELA214388__testmultiplegenomes.RAST.CDS.800 or Latilactobacillus_curvatus_ELA214388__testmultiplegenomes.RAST.CDS.800

6. mannitol transport via PEP:Pyr PTS (rxn05617_c0)
   Phosphoenolpyruvate [cytosol_0] + D-Mannitol [extracellular_0] ⇌ Pyruvate [cytosol_0] + D-mannitol-1-phosphate [cytosol_0]
   Genes: Latilactobacillus_curvatus_ELA214388__testmultiplegenomes.RAST.CDS.139

7. maltose transport via PEP:Pyr PTS (rxn05607_c0)
   Phosphoenolpyruvate [cytosol_0] + Maltose [extracellular_0] ⇌ Pyruvate [cytosol_0] + maltose-6-phosphate [cytosol_0]
   Genes: Latilactobacillus_curvatus_ELA214388__testmultiplegenomes.RAST.CDS.139

8. sucrose transport via PEP:Pyr PTS (rxn05655_c0)
   Phosphoenolpyruvate [cytosol_0] + Sucrose [extracellular_0] ⇌ Pyruvate [cytosol_0] + 6-Phosphosucrose [cytosol_0]
   Genes: Latilactobacillus_curvatus_ELA214388__testmultiplegenomes.RAST.CDS.1562 or Latilactobacillus_curvatus_ELA214388__testmultiplegenomes.RAST.CDS.1562 or Latilactobacillus_curvatus_ELA214388__testmultiplegenomes.RAST.CDS.139 or Latilactobacillus_curvatus_ELA214388__testmultiplegenomes.RAST.CDS.1562

9. Galactitol transport via PEP:Pyr PTS (rxn05567_c0)
   Phosphoenolpyruvate [cytosol_0] + Dulcose [extracellular_0] ⇌ Pyruvate [cytosol_0] + Galactitol 1-phosphate [cytosol_0]
   Genes: Latilactobacillus_curvatus_ELA214388__testmultiplegenomes.RAST.CDS.139

10. N-Acetyl-D-glucosamine transport via PEP:Pyr PTS (rxn05485_c0)
   Phosphoenolpyruvate [cytosol_0] + N-Acetyl-D-glucosamine [extracellular_0] ⇌ Pyruvate [cytosol_0] + N-Acetyl-D-glucosamine 6-phosphate [cytosol_0]
   Genes: Latilactobacillus_curvatus_ELA214388__testmultiplegenomes.RAST.CDS.403 and Latilactobacillus_curvatus_ELA214388__testmultiplegenomes.RAST.CDS.139

11. arbutin transport via PEP:Pyr PTS (rxn05501_c0)
   Phosphoenolpyruvate [cytosol_0] + Ursin [extracellular_0] ⇌ Pyruvate [cytosol_0] + Arbutin-6P [cytosol_0]
   Genes: Latilactobacillus_curvatus_ELA214388__testmultiplegenomes.RAST.CDS.139

12. D-sorbitol transport via PEP:Pyr PTS (periplasm) (rxn09242_c0)
   Phosphoenolpyruvate [cytosol_0] + Sorbitol [extracellular_0] ⇌ Pyruvate [cytosol_0] + Sorbitol 6-phosphate [cytosol_0]
   Genes: Latilactobacillus_curvatus_ELA214388__testmultiplegenomes.RAST.CDS.139

13. D-mannose transport via PEP:Pyr PTS (rxn05610_c0)
   Phosphoenolpyruvate [cytosol_0] + D-Mannose [extracellular_0] ⇌ Pyruvate [cytosol_0] + D-mannose-6-phosphate [cytosol_0]
   Genes: Latilactobacillus_curvatus_ELA214388__testmultiplegenomes.RAST.CDS.1245 or (Latilactobacillus_curvatus_ELA214388__testmultiplegenomes.RAST.CDS.139 and Latilactobacillus_curvatus_ELA214388__testmultiplegenomes.RAST.CDS.1045) or Latilactobacillus_curvatus_ELA214388__testmultiplegenomes.RAST.CDS.1045 or Latilactobacillus_curvatus_ELA214388__testmultiplegenomes.RAST.CDS.1247 or Latilactobacillus_curvatus_ELA214388__testmultiplegenomes.RAST.CDS.1247 or (Latilactobacillus_curvatus_ELA214388__testmultiplegenomes.RAST.CDS.1045 or Latilactobacillus_curvatus_ELA214388__testmultiplegenomes.RAST.CDS.1246)

14. trehalose transport via PEP:Pyr PTS (rxn02005_c0)
   Phosphoenolpyruvate [cytosol_0] + TRHL [extracellular_0] ⇌ Pyruvate [cytosol_0] + Trehalose 6-phosphate [cytosol_0]
   Genes: Latilactobacillus_curvatus_ELA214388__testmultiplegenomes.RAST.CDS.401 or Latilactobacillus_curvatus_ELA214388__testmultiplegenomes.RAST.CDS.401 or Latilactobacillus_curvatus_ELA214388__testmultiplegenomes.RAST.CDS.401 or Latilactobacillus_curvatus_ELA214388__testmultiplegenomes.RAST.CDS.139

15. cellobiose transport via PEP:Pyr PTS (rxn05518_c0)
   Phosphoenolpyruvate [cytosol_0] + CELB [extracellular_0] ⇌ Pyruvate [cytosol_0] + cellobiose 6-phoshate [cytosol_0]
   Genes: Latilactobacillus_curvatus_ELA214388__testmultiplegenomes.RAST.CDS.1350 or Latilactobacillus_curvatus_ELA214388__testmultiplegenomes.RAST.CDS.1162 or (Latilactobacillus_curvatus_ELA214388__testmultiplegenomes.RAST.CDS.1514 or Latilactobacillus_curvatus_ELA214388__testmultiplegenomes.RAST.CDS.145 or Latilactobacillus_curvatus_ELA214388__testmultiplegenomes.RAST.CDS.1947 or Latilactobacillus_curvatus_ELA214388__testmultiplegenomes.RAST.CDS.146 or Latilactobacillus_curvatus_ELA214388__testmultiplegenomes.RAST.CDS.1912 or Latilactobacillus_curvatus_ELA214388__testmultiplegenomes.RAST.CDS.1163 or Latilactobacillus_curvatus_ELA214388__testmultiplegenomes.RAST.CDS.1363) or Latilactobacillus_curvatus_ELA214388__testmultiplegenomes.RAST.CDS.75

16. O2 transport via diffusion (rxn05468_c0)
   O2 [extracellular_0] → O2 [cytosol_0]
   Genes: unknown gene

17. CO2 transporter via diffusion (rxn05467_c0)
   CO2 [extracellular_0] ⇌ CO2 [cytosol_0]
   Genes: unknown gene

18. Methane Transport (rxn10471_c0)
   Methane [extracellular_0] ⇌ Methane [cytosol_0]
   Genes: unknown gene

19. Proton sodium antiport (rxn05209_c0)
   2 H+ [cytosol_0] + Na+ [extracellular_0] ⇌ 2 H+ [extracellular_0] + Na+ [cytosol_0]
   Genes: (Latilactobacillus_curvatus_ELA214388__testmultiplegenomes.RAST.CDS.263 or Latilactobacillus_curvatus_ELA214388__testmultiplegenomes.RAST.CDS.1584) or (Latilactobacillus_curvatus_ELA214388__testmultiplegenomes.RAST.CDS.263 or Latilactobacillus_curvatus_ELA214388__testmultiplegenomes.RAST.CDS.1584) or Latilactobacillus_curvatus_ELA214388__testmultiplegenomes.RAST.CDS.244 or Latilactobacillus_curvatus_ELA214388__testmultiplegenomes.RAST.CDS.1928 or Latilactobacillus_curvatus_ELA214388__testmultiplegenomes.RAST.CDS.1677 or Latilactobacillus_curvatus_ELA214388__testmultiplegenomes.RAST.CDS.1678 or Latilactobacillus_curvatus_ELA214388__testmultiplegenomes.RAST.CDS.1676 or Latilactobacillus_curvatus_ELA214388__testmultiplegenomes.RAST.CDS.119

20. hydrogen transport via diffusion (extracellular to periplasm) (rxn08691_c0)
   H2 [cytosol_0] ⇌ H2 [extracellular_0]
   Genes: unknown gene

21. H2Ot5 (rxn05319_c0)
   H2O [extracellular_0] ⇌ H2O [cytosol_0]
   Genes: unknown gene

22. acetate reversible transport via proton symport (rxn05488_c0), EC 2.A.1.13.-
   Acetate [cytosol_0] + H+ [cytosol_0] → H+ [extracellular_0] + Acetate [extracellular_0]
   Genes: unknown gene

23. L-methionine R-oxide transport via ABC system (rxn05614_c0)
   H2O [cytosol_0] + ATP [cytosol_0] + L-methionine R-oxide [extracellular_0] → ADP [cytosol_0] + Phosphate [cytosol_0] + H+ [cytosol_0] + L-methionine R-oxide [cytosol_0]
   Genes: Latilactobacillus_curvatus_ELA214388__testmultiplegenomes.RAST.CDS.485 and Latilactobacillus_curvatus_ELA214388__testmultiplegenomes.RAST.CDS.486

24. Lead (Pb+2) ABC transporter (rxn10344_c0)
   H2O [cytosol_0] + ATP [cytosol_0] + Pb [cytosol_0] → ADP [cytosol_0] + Phosphate [cytosol_0] + H+ [cytosol_0] + Pb [extracellular_0]
   Genes: Latilactobacillus_curvatus_ELA214388__testmultiplegenomes.RAST.CDS.720 or Latilactobacillus_curvatus_ELA214388__testmultiplegenomes.RAST.CDS.141

25. Cadmium translocating P type ATPase (rxn05516_c0), EC 3.6.3.3, 3.6.3.46, 3.A.3.-.-
   H2O [cytosol_0] + ATP [cytosol_0] + Cd2+ [cytosol_0] → ADP [cytosol_0] + Phosphate [cytosol_0] + H+ [cytosol_0] + Cd2+ [extracellular_0]
   Genes: Latilactobacillus_curvatus_ELA214388__testmultiplegenomes.RAST.CDS.720 or Latilactobacillus_curvatus_ELA214388__testmultiplegenomes.RAST.CDS.141

26. D gluconate transport via proton symport reversible (rxn05571_c0)
   H+ [extracellular_0] + GLCN [extracellular_0] ⇌ H+ [cytosol_0] + GLCN [cytosol_0]
   Genes: Latilactobacillus_curvatus_ELA214388__testmultiplegenomes.RAST.CDS.1378

27. arginine/ornithine antiporter (periplasm) (rxn08153_c0)
   L-Arginine [extracellular_0] + Ornithine [cytosol_0] ⇌ L-Arginine [cytosol_0] + Ornithine [extracellular_0]
   Genes: Latilactobacillus_curvatus_ELA214388__testmultiplegenomes.RAST.CDS.806 or Latilactobacillus_curvatus_ELA214388__testmultiplegenomes.RAST.CDS.1627

28. ARGt2 (rxn05303_c0)
   L-Arginine [extracellular_0] + H+ [extracellular_0] ⇌ H+ [cytosol_0] + L-Arginine [cytosol_0]
   Genes: unknown gene

29. potassium irreversible transport via proton symporter (rxn05595_c0), EC 2.A.37.-.-
   H+ [extracellular_0] + K+ [extracellular_0] ⇌ H+ [cytosol_0] + K+ [cytosol_0]
   Genes: Latilactobacillus_curvatus_ELA214388__testmultiplegenomes.RAST.CDS.435

30. nonpolar amino acid transporting ATPase (rxn05219_c0), EC 3.6.3.22
   H2O [cytosol_0] + ATP [cytosol_0] + L-Methionine [extracellular_0] → ADP [cytosol_0] + Phosphate [cytosol_0] + L-Methionine [cytosol_0] + H+ [cytosol_0]
   Genes: (Latilactobacillus_curvatus_ELA214388__testmultiplegenomes.RAST.CDS.486 and Latilactobacillus_curvatus_ELA214388__testmultiplegenomes.RAST.CDS.485) or Latilactobacillus_curvatus_ELA214388__testmultiplegenomes.RAST.CDS.484

31. L-methionine reversible transport via proton symport (rxn09672_c0)
   L-Methionine [extracellular_0] + H+ [extracellular_0] ⇌ H+ [cytosol_0] + L-Methionine [cytosol_0]
   Genes: unknown gene

32. Transport of citrate extracellular (rxn05211_c0), EC 2.A.1.6.-
   H+ [extracellular_0] + Citrate [extracellular_0] ⇌ H+ [cytosol_0] + Citrate [cytosol_0]
   Genes: Latilactobacillus_curvatus_ELA214388__testmultiplegenomes.RAST.CDS.948

33. Choline ABC transport (rxn05184_c0)
   H2O [cytosol_0] + ATP [cytosol_0] + Choline sulfate [extracellular_0] → ADP [cytosol_0] + Phosphate [cytosol_0] + H+ [cytosol_0] + Choline sulfate [cytosol_0]
   Genes: Latilactobacillus_curvatus_ELA214388__testmultiplegenomes.RAST.CDS.1679

34. zinc transport via ABC system (rxn05150_c0), EC 3.A.1.15.-, 7.2.2.s
   H2O [cytosol_0] + ATP [cytosol_0] + Zn2+ [extracellular_0] → ADP [cytosol_0] + Phosphate [cytosol_0] + Zn2+ [cytosol_0] + H+ [cytosol_0]
   Genes: Latilactobacillus_curvatus_ELA214388__testmultiplegenomes.RAST.CDS.1403 or Latilactobacillus_curvatus_ELA214388__testmultiplegenomes.RAST.CDS.1401 or Latilactobacillus_curvatus_ELA214388__testmultiplegenomes.RAST.CDS.1402

35. choline transport via ABC system (rxn05159_c0)
   H2O [cytosol_0] + ATP [cytosol_0] + Choline [extracellular_0] → ADP [cytosol_0] + Phosphate [cytosol_0] + H+ [cytosol_0] + Choline [cytosol_0]
   Genes: Latilactobacillus_curvatus_ELA214388__testmultiplegenomes.RAST.CDS.1677 or Latilactobacillus_curvatus_ELA214388__testmultiplegenomes.RAST.CDS.1679 or Latilactobacillus_curvatus_ELA214388__testmultiplegenomes.RAST.CDS.1678 or Latilactobacillus_curvatus_ELA214388__testmultiplegenomes.RAST.CDS.1676

36. choline transport via proton symport (periplasm) (rxn08213_c0)
   H+ [extracellular_0] + Choline [extracellular_0] ⇌ H+ [cytosol_0] + Choline [cytosol_0]
   Genes: Latilactobacillus_curvatus_ELA214388__testmultiplegenomes.RAST.CDS.1425

37. L-carnitine outward transport (H+ antiport) (rxn08262_c0)
   H+ [extracellular_0] + Carnitine [extracellular_0] ⇌ H+ [cytosol_0] + Carnitine [cytosol_0]
   Genes: Latilactobacillus_curvatus_ELA214388__testmultiplegenomes.RAST.CDS.1425

38. D methionine transport via ABC system (rxn05183_c0), EC 7.4.2.j
   H2O [cytosol_0] + ATP [cytosol_0] + D-Methionine [extracellular_0] → ADP [cytosol_0] + Phosphate [cytosol_0] + H+ [cytosol_0] + D-Methionine [cytosol_0]
   Genes: Latilactobacillus_curvatus_ELA214388__testmultiplegenomes.RAST.CDS.486 and Latilactobacillus_curvatus_ELA214388__testmultiplegenomes.RAST.CDS.485

39. Aspartate-H+ symport (rxn05217_c0)
   L-Aspartate [extracellular_0] + H+ [extracellular_0] ⇌ L-Aspartate [cytosol_0] + H+ [cytosol_0]
   Genes: Latilactobacillus_curvatus_ELA214388__testmultiplegenomes.RAST.CDS.1249

40. Butyro-betaine ABC transport (rxn05193_c0)
   H2O [cytosol_0] + ATP [cytosol_0] + Butyro-betaine [extracellular_0] → ADP [cytosol_0] + Phosphate [cytosol_0] + H+ [cytosol_0] + Butyro-betaine [cytosol_0]
   Genes: (Latilactobacillus_curvatus_ELA214388__testmultiplegenomes.RAST.CDS.1370 or Latilactobacillus_curvatus_ELA214388__testmultiplegenomes.RAST.CDS.1741) and (Latilactobacillus_curvatus_ELA214388__testmultiplegenomes.RAST.CDS.1741 or Latilactobacillus_curvatus_ELA214388__testmultiplegenomes.RAST.CDS.1369) and (Latilactobacillus_curvatus_ELA214388__testmultiplegenomes.RAST.CDS.1740 or Latilactobacillus_curvatus_ELA214388__testmultiplegenomes.RAST.CDS.1371)

41. Gly-Cys ABC transporters (rxn12848_c0), EC 3.A.1.5.-
   H2O [cytosol_0] + ATP [cytosol_0] + Gly-Cys [extracellular_0] → ADP [cytosol_0] + Phosphate [cytosol_0] + H+ [cytosol_0] + Gly-Cys [cytosol_0]
   Genes: Latilactobacillus_curvatus_ELA214388__testmultiplegenomes.RAST.CDS.957 or Latilactobacillus_curvatus_ELA214388__testmultiplegenomes.RAST.CDS.956

42. putrescine transport via ABC system (rxn05163_c0), EC 3.6.3.31
   H2O [cytosol_0] + ATP [cytosol_0] + Putrescine [extracellular_0] → ADP [cytosol_0] + Phosphate [cytosol_0] + H+ [cytosol_0] + Putrescine [cytosol_0]
   Genes: Latilactobacillus_curvatus_ELA214388__testmultiplegenomes.RAST.CDS.237 or Latilactobacillus_curvatus_ELA214388__testmultiplegenomes.RAST.CDS.238 or Latilactobacillus_curvatus_ELA214388__testmultiplegenomes.RAST.CDS.235 or Latilactobacillus_curvatus_ELA214388__testmultiplegenomes.RAST.CDS.236

43. Transport of putrescine extracellular (rxn05687_c0)
   H+ [extracellular_0] + Putrescine [extracellular_0] ⇌ Putrescine [cytosol_0] + H+ [cytosol_0]
   Genes: unknown gene

44. Xanthine ion-coupled transport (rxn05202_c0), EC 2.A.40.-.-
   H+ [extracellular_0] + XAN [extracellular_0] ⇌ H+ [cytosol_0] + XAN [cytosol_0]
   Genes: Latilactobacillus_curvatus_ELA214388__testmultiplegenomes.RAST.CDS.1375 or Latilactobacillus_curvatus_ELA214388__testmultiplegenomes.RAST.CDS.1656

45. allantoin transport in via proton symport (rxn05682_c0)
   H+ [extracellular_0] + Allantoin [extracellular_0] ⇌ H+ [cytosol_0] + Allantoin [cytosol_0]
   Genes: Latilactobacillus_curvatus_ELA214388__testmultiplegenomes.RAST.CDS.390

46. riboflavin transport in via proton symport (rxn05645_c0)
   H+ [extracellular_0] + Riboflavin [extracellular_0] ⇌ H+ [cytosol_0] + Riboflavin [cytosol_0]
   Genes: Latilactobacillus_curvatus_ELA214388__testmultiplegenomes.RAST.CDS.771

47. cytosine transport in via proton symport (rxn05527_c0)
   H+ [extracellular_0] + Cytosine [extracellular_0] ⇌ H+ [cytosol_0] + Cytosine [cytosol_0]
   Genes: Latilactobacillus_curvatus_ELA214388__testmultiplegenomes.RAST.CDS.390

48. Thiamine transporter (rxn09657_c0)
   H+ [extracellular_0] + Thiamin [extracellular_0] ⇌ H+ [cytosol_0] + Thiamin [cytosol_0]
   Genes: Latilactobacillus_curvatus_ELA214388__testmultiplegenomes.RAST.CDS.390

49. Maltose-ABC transport (rxn05170_c0), EC 3.6.3.18, 3.6.3.19, 3.A.1.1.-
   H2O [cytosol_0] + ATP [cytosol_0] + Maltose [extracellular_0] → ADP [cytosol_0] + Phosphate [cytosol_0] + H+ [cytosol_0] + Maltose [cytosol_0]
   Genes: Latilactobacillus_curvatus_ELA214388__testmultiplegenomes.RAST.CDS.1603 or Latilactobacillus_curvatus_ELA214388__testmultiplegenomes.RAST.CDS.1602 or Latilactobacillus_curvatus_ELA214388__testmultiplegenomes.RAST.CDS.1601

50. Glycine betaine transport via ABC system (rxn05181_c0), EC 3.A.1.12.-
   H2O [cytosol_0] + ATP [cytosol_0] + BET [extracellular_0] → ADP [cytosol_0] + Phosphate [cytosol_0] + H+ [cytosol_0] + BET [cytosol_0]
   Genes: (Latilactobacillus_curvatus_ELA214388__testmultiplegenomes.RAST.CDS.1371 or Latilactobacillus_curvatus_ELA214388__testmultiplegenomes.RAST.CDS.1740) or ((Latilactobacillus_curvatus_ELA214388__testmultiplegenomes.RAST.CDS.1740 or Latilactobacillus_curvatus_ELA214388__testmultiplegenomes.RAST.CDS.1371) and (Latilactobacillus_curvatus_ELA214388__testmultiplegenomes.RAST.CDS.1741 or Latilactobacillus_curvatus_ELA214388__testmultiplegenomes.RAST.CDS.1369) and (Latilactobacillus_curvatus_ELA214388__testmultiplegenomes.RAST.CDS.1370 or Latilactobacillus_curvatus_ELA214388__testmultiplegenomes.RAST.CDS.1741))

51. Glycine betaine transport via proton symport reversible (rxn05579_c0), EC 2.A.1.6.-
   H+ [extracellular_0] + BET [extracellular_0] ⇌ H+ [cytosol_0] + BET [cytosol_0]
   Genes: Latilactobacillus_curvatus_ELA214388__testmultiplegenomes.RAST.CDS.1425

52. ATP phosphohydrolase ferric ion transporting (rxn05195_c0), EC 3.6.3.30, 7.2.2.e
   H2O [cytosol_0] + ATP [cytosol_0] + fe3 [extracellular_0] → ADP [cytosol_0] + Phosphate [cytosol_0] + H+ [cytosol_0] + fe3 [cytosol_0]
   Genes: unknown gene

53. manganese transport in via proton symport (rxn05618_c0), EC 2.A.55.-.-
   Mn2+ [extracellular_0] + H+ [extracellular_0] → Mn2+ [cytosol_0] + H+ [cytosol_0]
   Genes: Latilactobacillus_curvatus_ELA214388__testmultiplegenomes.RAST.CDS.1377 or Latilactobacillus_curvatus_ELA214388__testmultiplegenomes.RAST.CDS.1439 or Latilactobacillus_curvatus_ELA214388__testmultiplegenomes.RAST.CDS.1438

54. cobalt (Co+2) transport via diffusion (extracellular to periplasm) (rxn08241_c0)
   Co2+ [cytosol_0] ⇌ Co2+ [extracellular_0]
   Genes: Latilactobacillus_curvatus_ELA214388__testmultiplegenomes.RAST.CDS.1221 or Latilactobacillus_curvatus_ELA214388__testmultiplegenomes.RAST.CDS.1683

55. arsenobetaine transport in via ABC system (rxn05504_c0)
   H2O [cytosol_0] + ATP [cytosol_0] + ARSENOBETAINE [extracellular_0] → ADP [cytosol_0] + Phosphate [cytosol_0] + H+ [cytosol_0] + ARSENOBETAINE [cytosol_0]
   Genes: (Latilactobacillus_curvatus_ELA214388__testmultiplegenomes.RAST.CDS.1740 or Latilactobacillus_curvatus_ELA214388__testmultiplegenomes.RAST.CDS.1371) and (Latilactobacillus_curvatus_ELA214388__testmultiplegenomes.RAST.CDS.1369 or Latilactobacillus_curvatus_ELA214388__testmultiplegenomes.RAST.CDS.1741) and (Latilactobacillus_curvatus_ELA214388__testmultiplegenomes.RAST.CDS.1741 or Latilactobacillus_curvatus_ELA214388__testmultiplegenomes.RAST.CDS.1370)

56. L-methionine S-oxide transport via ABC system (rxn05613_c0)
   H2O [cytosol_0] + ATP [cytosol_0] + L-Methionine S-oxide [extracellular_0] → ADP [cytosol_0] + Phosphate [cytosol_0] + H+ [cytosol_0] + L-Methionine S-oxide [cytosol_0]
   Genes: Latilactobacillus_curvatus_ELA214388__testmultiplegenomes.RAST.CDS.485 and Latilactobacillus_curvatus_ELA214388__testmultiplegenomes.RAST.CDS.486

57. Mercury (Hg+2) ABC transporter (periplasm) (rxn08715_c0)
   H2O [cytosol_0] + ATP [cytosol_0] + Hg2+ [cytosol_0] → ADP [cytosol_0] + Phosphate [cytosol_0] + H+ [cytosol_0] + Hg2+ [extracellular_0]
   Genes: Latilactobacillus_curvatus_ELA214388__testmultiplegenomes.RAST.CDS.720 or Latilactobacillus_curvatus_ELA214388__testmultiplegenomes.RAST.CDS.141

58. GLUt2 (rxn05297_c0)
   L-Glutamate [extracellular_0] + H+ [extracellular_0] ⇌ L-Glutamate [cytosol_0] + H+ [cytosol_0]
   Genes: Latilactobacillus_curvatus_ELA214388__testmultiplegenomes.RAST.CDS.1249

59. monosaccharide transporting ATPase (rxn05160_c0), EC 3.6.3.17
   H2O [cytosol_0] + ATP [cytosol_0] + D-Ribose [extracellular_0] → ADP [cytosol_0] + Phosphate [cytosol_0] + H+ [cytosol_0] + D-Ribose [cytosol_0]
   Genes: Latilactobacillus_curvatus_ELA214388__testmultiplegenomes.RAST.CDS.1490 or Latilactobacillus_curvatus_ELA214388__testmultiplegenomes.RAST.CDS.1489

60. Crotono-betaine ABC transport (rxn05192_c0)
   H2O [cytosol_0] + ATP [cytosol_0] + crotonobetaine [extracellular_0] → ADP [cytosol_0] + Phosphate [cytosol_0] + H+ [cytosol_0] + crotonobetaine [cytosol_0]
   Genes: (Latilactobacillus_curvatus_ELA214388__testmultiplegenomes.RAST.CDS.1740 or Latilactobacillus_curvatus_ELA214388__testmultiplegenomes.RAST.CDS.1371) and (Latilactobacillus_curvatus_ELA214388__testmultiplegenomes.RAST.CDS.1741 or Latilactobacillus_curvatus_ELA214388__testmultiplegenomes.RAST.CDS.1370) and (Latilactobacillus_curvatus_ELA214388__testmultiplegenomes.RAST.CDS.1741 or Latilactobacillus_curvatus_ELA214388__testmultiplegenomes.RAST.CDS.1369)

61. Biotin ABC transporter (rxn05223_c0)
   H2O [cytosol_0] + ATP [cytosol_0] + BIOT [extracellular_0] → ADP [cytosol_0] + Phosphate [cytosol_0] + H+ [cytosol_0] + BIOT [cytosol_0]
   Genes: Latilactobacillus_curvatus_ELA214388__testmultiplegenomes.RAST.CDS.553

62. Biotin uptake (rxn09693_c0)
   BIOT [extracellular_0] + H+ [extracellular_0] ⇌ H+ [cytosol_0] + BIOT [cytosol_0]
   Genes: unknown gene

63. ABC type manganese permease complex (rxn05149_c0), EC 3.6.3.35, 3.A.1.15.-, 7.2.2.c
   H2O [cytosol_0] + ATP [cytosol_0] + Mn2+ [extracellular_0] → ADP [cytosol_0] + Phosphate [cytosol_0] + Mn2+ [cytosol_0] + H+ [cytosol_0]
   Genes: Latilactobacillus_curvatus_ELA214388__testmultiplegenomes.RAST.CDS.1532 and Latilactobacillus_curvatus_ELA214388__testmultiplegenomes.RAST.CDS.1534 and Latilactobacillus_curvatus_ELA214388__testmultiplegenomes.RAST.CDS.1533

64. Uracil permease (rxn05197_c0), EC 2.A.40.-.-
   H+ [extracellular_0] + Uracil [extracellular_0] ⇌ H+ [cytosol_0] + Uracil [cytosol_0]
   Genes: Latilactobacillus_curvatus_ELA214388__testmultiplegenomes.RAST.CDS.390 or Latilactobacillus_curvatus_ELA214388__testmultiplegenomes.RAST.CDS.700 or Latilactobacillus_curvatus_ELA214388__testmultiplegenomes.RAST.CDS.700

65. ATP phosphohydrolase polar amino acid importing (rxn05155_c0), EC 3.6.3.21, 7.4.2.1
   H2O [cytosol_0] + ATP [cytosol_0] + L-Glutamine [extracellular_0] → ADP [cytosol_0] + Phosphate [cytosol_0] + L-Glutamine [cytosol_0] + H+ [cytosol_0]
   Genes: Latilactobacillus_curvatus_ELA214388__testmultiplegenomes.RAST.CDS.111 or Latilactobacillus_curvatus_ELA214388__testmultiplegenomes.RAST.CDS.111

66. L-glutamine reversible transport via proton symport (rxn09678_c0)
   L-Glutamine [extracellular_0] + H+ [extracellular_0] ⇌ H+ [cytosol_0] + L-Glutamine [cytosol_0]
   Genes: unknown gene

67. Methanol diffusion (rxn10570_c0)
   Methanol [extracellular_0] ⇌ Methanol [cytosol_0]
   Genes: unknown gene

68. Potassium uptake (rxn05206_c0), EC 1.A.1.-.-
   K+ [cytosol_0] → K+ [extracellular_0]
   Genes: Latilactobacillus_curvatus_ELA214388__testmultiplegenomes.RAST.CDS.1294

69. Maltose permease MAL31 (rxn05605_c0), EC 2.A.56.-.-
   H+ [extracellular_0] + L-Malate [extracellular_0] ⇌ H+ [cytosol_0] + L-Malate [cytosol_0]
   Genes: Latilactobacillus_curvatus_ELA214388__testmultiplegenomes.RAST.CDS.948

70. Chlorideproton antiport (rxn08233_c0)
   H+ [cytosol_0] + 2 Cl- [extracellular_0] ⇌ H+ [extracellular_0] + 2 Cl- [cytosol_0]
   Genes: Latilactobacillus_curvatus_ELA214388__testmultiplegenomes.RAST.CDS.189

71. TYRt6 (rxn05301_c0), EC 2.A.3.1.-
   H+ [extracellular_0] + L-Tyrosine [extracellular_0] ⇌ L-Tyrosine [cytosol_0] + H+ [cytosol_0]
   Genes: unknown gene

72. glycine transport in/out via proton symport (rxn05582_c0), EC 2.A.3.1.-
   H+ [extracellular_0] + Glycine [extracellular_0] ⇌ Glycine [cytosol_0] + H+ [cytosol_0]
   Genes: unknown gene

73. L-tryptophan transport in via proton symport (rxn05663_c0), EC 2.A.3.1.-
   H+ [extracellular_0] + L-Tryptophan [extracellular_0] ⇌ L-Tryptophan [cytosol_0] + H+ [cytosol_0]
   Genes: unknown gene

74. Nicotinate transport Plasma membrane (rxn05310_c0)
   Niacin [extracellular_0] ⇌ Niacin [cytosol_0]
   Genes: unknown gene

75. HISt2 (rxn05299_c0)
   L-Histidine [extracellular_0] + H+ [extracellular_0] ⇌ L-Histidine [cytosol_0] + H+ [cytosol_0]
   Genes: unknown gene

76. Branched chain amino acid:H+ symporter (Isoleucine) (rxn05244_c0)
   H+ [extracellular_0] + L-Isoleucine [extracellular_0] ⇌ H+ [cytosol_0] + L-Isoleucine [cytosol_0]
   Genes: unknown gene

77. Heme transport via ABC system (rxn05148_c0)
   Heme [extracellular_0] + ATP [cytosol_0] + H2O [cytosol_0] ⇌ ADP [cytosol_0] + H+ [cytosol_0] + Heme [cytosol_0] + Phosphate [cytosol_0]
   Genes: unknown gene

78. L-alanine transport in via proton symport (rxn05496_c0)
   L-Alanine [extracellular_0] + H+ [extracellular_0] ⇌ H+ [cytosol_0] + L-Alanine [cytosol_0]
   Genes: unknown gene

79. Pantothenate reversible transport via proton symport (rxn05308_c0)
   PAN [extracellular_0] + H+ [extracellular_0] ⇌ H+ [cytosol_0] + PAN [cytosol_0]
   Genes: unknown gene

80. SERt2 (rxn05307_c0), EC 2.A.42.-.-
   L-Serine [extracellular_0] + H+ [extracellular_0] ⇌ H+ [cytosol_0] + L-Serine [cytosol_0]
   Genes: unknown gene

81. THRt2 (rxn05300_c0)
   L-Threonine [extracellular_0] + H+ [extracellular_0] ⇌ L-Threonine [cytosol_0] + H+ [cytosol_0]
   Genes: unknown gene

82. L-proline transport in via proton symport (rxn05638_c0)
   L-Proline [extracellular_0] + H+ [extracellular_0] ⇌ H+ [cytosol_0] + L-Proline [cytosol_0]
   Genes: unknown gene

83. L-asparagine transport in via proton symport (rxn05508_c0)
   H+ [extracellular_0] + L-Asparagine [extracellular_0] ⇌ L-Asparagine [cytosol_0] + H+ [cytosol_0]
   Genes: unknown gene

84. Pyridoxal transport (rxn12666_c0)
   Pyridoxal [extracellular_0] ⇌ Pyridoxal [cytosol_0]
   Genes: unknown gene

85. folate transport via proton simport (rxn05255_c0)
   H+ [extracellular_0] + Folate [extracellular_0] ⇌ Folate [cytosol_0] + H+ [cytosol_0]
   Genes: unknown gene

86. PHEt6 (rxn05306_c0), EC 2.A.3.1.-
   H+ [extracellular_0] + L-Phenylalanine [extracellular_0] ⇌ L-Phenylalanine [cytosol_0] + H+ [cytosol_0]
   Genes: unknown gene

87. Branched chain amino acid:H+ symporter (Leucine) (rxn05243_c0)
   L-Leucine [extracellular_0] + H+ [extracellular_0] ⇌ H+ [cytosol_0] + L-Leucine [cytosol_0]
   Genes: unknown gene

88. Cob(1)alamin transport via ABC system (periplasm) (rxn08192_c0), EC 3.6.3.33
   ATP [cytosol_0] + H2O [cytosol_0] + Cbl [extracellular_0] ⇌ Phosphate [cytosol_0] + Cbl [cytosol_0] + ADP [cytosol_0] + H+ [cytosol_0]
   Genes: unknown gene

89. L-valine transport in via proton symport (rxn05669_c0)
   L-Valine [extracellular_0] + H+ [extracellular_0] ⇌ L-Valine [cytosol_0] + H+ [cytosol_0]
   Genes: unknown gene

90. L-cysteine reversible transport via proton symport (rxn09690_c0)
   L-Cysteine [extracellular_0] + H+ [extracellular_0] ⇌ L-Cysteine [cytosol_0] + H+ [cytosol_0]
   Genes: unknown gene

91. S adenosylmethionine permease SAM3 (rxn09696_c0)
   H+ [extracellular_0] + S-Adenosyl-L-methionine [extracellular_0] ⇌ H+ [cytosol_0] + S-Adenosyl-L-methionine [cytosol_0]
   Genes: unknown gene

92. ADNt2r (rxn05318_c0)
   H+ [extracellular_0] + Adenosine [extracellular_0] → Adenosine [cytosol_0] + H+ [cytosol_0]
   Genes: unknown gene

93. M-diaminopimelic acid ABC transport (periplasm) (rxn08304_c0), EC 7.4.2.-
   H2O [cytosol_0] + ATP [cytosol_0] + meso-2,6-Diaminopimelate [extracellular_0] → Phosphate [cytosol_0] + meso-2,6-Diaminopimelate [cytosol_0] + H+ [cytosol_0] + ADP [cytosol_0]
   Genes: unknown gene

94. Transport of arabinose low affinity extracellular (rxn05499_c0)
   D-Arabinose [extracellular_0] → D-Arabinose [cytosol_0]
   Genes: unknown gene

95. chorismate transport in/out via proton symport (rxn05519_c0)
   Chorismate [extracellular_0] + H+ [extracellular_0] → Chorismate [cytosol_0] + H+ [cytosol_0]
   Genes: unknown gene

96. calcium transport in/out via proton antiporter (rxn05514_c0), EC 2.A.19.-.-
   H+ [cytosol_0] + Ca2+ [extracellular_0] → Ca2+ [cytosol_0] + H+ [extracellular_0]
   Genes: unknown gene

97. NADH dehydrogenase (demethylmenaquinone-8 & 2.8 protons) (rxn10124_c0), EC 1.6.5.3
   NAD [cytosol_0] + 2.8 H+ [extracellular_0] + 2-Demethylmenaquinol 8 [cytosol_0] → NADH [cytosol_0] + 2-Demethylmenaquinone 8 [cytosol_0] + 3.8 H+ [cytosol_0]
   Genes: unknown gene

98. sulfate transport in via proton symport (rxn05651_c0), EC 2.A.53.-.-
   Sulfate [extracellular_0] + H+ [extracellular_0] → H+ [cytosol_0] + Sulfate [cytosol_0]
   Genes: unknown gene

99. 1,2 diacylglycerol transport via flipping (periplasm to cytoplasm, n-C18:0) (rxn07917_c0)
   1,2-Diacyl-sn-glycerol dioctadecanoyl [extracellular_0] → 1,2-Diacyl-sn-glycerol dioctadecanoyl [cytosol_0]
   Genes: unknown gene

100. Fatty acid (dodecanoate) transport via facilitated irreversible diffusion (extracellular to periplasm) (rxn08318_c0)
   ddca [extracellular_0] → ddca [cytosol_0]
   Genes: unknown gene

101. Transport of pimelic acid extracellular (rxn10979_c0)
   Pimelate [extracellular_0] → Pimelate [cytosol_0]
   Genes: unknown gene

102. S-Adenosyl-L-homocysteine transporter (rxn13778_c0)
   S-Ribosylhomocysteine [cytosol_0] → S-Ribosylhomocysteine [extracellular_0]
   Genes: unknown gene

103. GABA specific permease (rxn09702_c0)
   H+ [extracellular_0] + 5-Aminolevulinate [extracellular_0] → 5-Aminolevulinate [cytosol_0] + H+ [cytosol_0]
   Genes: unknown gene

104. 4-Hydroxybenzoate transport via proton symport (rxn12549_c0)
   4-Hydroxybenzoate [extracellular_0] + H+ [extracellular_0] → 4-Hydroxybenzoate [cytosol_0] + H+ [cytosol_0]
   Genes: unknown gene

105. Tetradecanoate transport via proton symport (rxn10163_c0)
   Myristic acid [extracellular_0] + H+ [extracellular_0] → H+ [cytosol_0] + Myristic acid [cytosol_0]
   Genes: unknown gene

106. Copper transporting ATPase (rxn05528_c0), EC 3.6.3.-, 3.6.3.4, 3.A.3.-.-
   H2O [cytosol_0] + ATP [cytosol_0] + Cu2+ [cytosol_0] → ADP [cytosol_0] + Phosphate [cytosol_0] + Cu2+ [extracellular_0] + H+ [cytosol_0]
   Genes: Latilactobacillus_curvatus_ELA214388__testmultiplegenomes.RAST.CDS.720 or Latilactobacillus_curvatus_ELA214388__testmultiplegenomes.RAST.CDS.141

107. Copper transport via ABC system (rxn10481_c0)
   H2O [cytosol_0] + ATP [cytosol_0] + Cu2+ [extracellular_0] → ADP [cytosol_0] + Phosphate [cytosol_0] + Cu2+ [cytosol_0] + H+ [cytosol_0]
   Genes: Latilactobacillus_curvatus_ELA214388__testmultiplegenomes.RAST.CDS.720 or Latilactobacillus_curvatus_ELA214388__testmultiplegenomes.RAST.CDS.141

108. cytochrome-c reductase (ubiquinol: 2 protons) (rxn14412_c0)
   2 Cytochrome-C-ox [cytosol_0] + Ubiquinol-8 [cytosol_0] → 2 H+ [extracellular_0] + 2 Cytochrome-C-red [cytosol_0] + Ubiquinone-8 [cytosol_0]
   Genes: unknown gene

109. cytochrome-c oxidase (2 protons translocated) (rxn14416_c0)
   6 H+ [cytosol_0] + Cytochrome-C-red [cytosol_0] + 0.5 O2 [cytosol_0] → Cytochrome-C-ox [cytosol_0] + H2O [cytosol_0] + 4 H+ [extracellular_0]
   Genes: unknown gene

110. spermidine transport via ABC system (rxn05175_c0), EC 3.6.3.31
   H2O [cytosol_0] + ATP [cytosol_0] + Spermidine [extracellular_0] → ADP [cytosol_0] + Phosphate [cytosol_0] + H+ [cytosol_0] + Spermidine [cytosol_0]
   Genes: Latilactobacillus_curvatus_ELA214388__testmultiplegenomes.RAST.CDS.237 or Latilactobacillus_curvatus_ELA214388__testmultiplegenomes.RAST.CDS.238 or Latilactobacillus_curvatus_ELA214388__testmultiplegenomes.RAST.CDS.235 or Latilactobacillus_curvatus_ELA214388__testmultiplegenomes.RAST.CDS.236

111. spermidine transport in via proton antiport (rxn05652_c0)
   Spermidine [cytosol_0] + H+ [extracellular_0] ⇌ Spermidine [extracellular_0] + H+ [cytosol_0]
   Genes: unknown gene

112. Mg2 plus importing ATPase (rxn08924_c0), EC 3.6.3.2, 7.2.2.m
   H2O [cytosol_0] + ATP [cytosol_0] + Mg [extracellular_0] → ADP [cytosol_0] + Phosphate [cytosol_0] + H+ [cytosol_0] + Mg [cytosol_0]
   Genes: unknown gene

113. magnesium transport in/out via permease (no H+) (rxn05616_c0), EC 1.A.35.-.-
   Mg [cytosol_0] ⇌ Mg [extracellular_0]
   Genes: Latilactobacillus_curvatus_ELA214388__testmultiplegenomes.RAST.CDS.1683 or Latilactobacillus_curvatus_ELA214388__testmultiplegenomes.RAST.CDS.1221

114. L-lysine transport in via proton symport (periplasm) (rxn08854_c0)
   L-Lysine [extracellular_0] + H+ [extracellular_0] ⇌ L-Lysine [cytosol_0] + H+ [cytosol_0]
   Genes: Latilactobacillus_curvatus_ELA214388__testmultiplegenomes.RAST.CDS.1842

115. L lysine transport out via proton antiport reversible (rxn05305_c0)
   L-Lysine [cytosol_0] + H+ [extracellular_0] → L-Lysine [extracellular_0] + H+ [cytosol_0]
   Genes: unknown gene